AGORA2 Staphylococcus aureus M0648: Glycerophospholipid metabolism (part 1 of 2)
Organism: Staphylococcus aureus M0648
160 reactions and 22 genes.

- 14-methyl-hexa-decanoyl-ACP + CoA <-> acyl carrier protein + fa12coa,Anteiso-C17:0 CoA Anteisoheptadecanoyl-CoA in the cytosol. 14-methyl-hexa-decanoyl-ACP[acyl-carrier-protein] transferase (EC 2.3.1.180), encoded by B457_RS13420.
- 2-methylbutanoyl-CoA(4-) + acyl carrier protein <-> 2-methylbutanoyl-ACP,2-methylbutyryl-ACP + CoA in the cytosol. 2-methylbutanoyl-CoA[acyl-carrier-protein] transferase (EC 2.3.1.180), encoded by B457_RS13420.
- 12-methyl-tetra-decanoyl-ACP + CoA <-> acyl carrier protein + fa4coa,Anteiso-C15:0 CoA Anteisopentadecanoyl-CoA in the cytosol. 12-methyl-tetra-decanoyl-ACP[acyl-carrier-protein] transferase (EC 2.3.1.180), encoded by B457_RS13420.
- acyl carrier protein + isobutyryl-CoA(4-) <-> 2-methylpropionyl-ACP,isobutyryl-ACP + CoA in the cytosol. 2-methylpropionyl-CoA[acyl-carrier-protein] transferase (EC 2.3.1.180), encoded by B457_RS13420.
- 14-methyl-pentadecanoyl-ACP + CoA <-> acyl carrier protein + fa6coa,Iso-C16:0 CoA Isohexadecanoyl-CoA in the cytosol. 14-methyl-pentadecanoyl-ACP[acyl-carrier-protein] transferase (EC 2.3.1.180), encoded by B457_RS13420.
- 15-methyl-hexa-decanoyl-ACP + CoA <-> acyl carrier protein + fa11coa, Iso-C17:0 CoA Isoheptadecanoyl-CoA in the cytosol. 15-methyl-hexa-decanoyl-ACP[acyl-carrier-protein] transferase (EC 2.3.1.180), encoded by B457_RS13420.
- 13-methyl-tetra-decanoyl-ACP + CoA <-> acyl carrier protein + fa3coa,Iso-C15:0 CoA Isopentadecanoyl-CoA in the cytosol. 13-methyl-tetra-decanoyl-ACP[acyl-carrier-protein] transferase (EC 2.3.1.180), encoded by B457_RS13420.
- 12-methyl-tridecanoyl-ACP + CoA <-> acyl carrier protein + fa1coa,Iso-C14:0 CoA Isotetradecanoyl-CoA in the cytosol. 12-methyl-tridecanoyl-ACP[acyl-carrier-protein] transferase (EC 2.3.1.180), encoded by B457_RS13420.
- acyl carrier protein + Isovaleryl-CoA <-> 3-methylbutanoyl-ACP,isovaleryl-ACP + CoA in the cytosol. 3-methylbutanoyl-CoA[acyl-carrier-protein] transferase (EC 2.3.1.180), encoded by B457_RS13420.
- CoA + Palmitoyl-ACP (n-C16:0ACP) <-> acyl carrier protein + Palmitoyl-CoA (n-C16:0CoA) in the cytosol. hexadecanoyl-ACP[acyl-carrier-protein] transferase (EC 2.3.1.180), encoded by B457_RS13420.
- CoA + Octadecanoyl-ACP (n-C18:0ACP) <-> acyl carrier protein + Stearoyl-CoA (n-C18:0CoA) in the cytosol. stearyl-ACP[acyl-carrier-protein] transferase (EC 2.3.1.180), encoded by B457_RS13420.
- CoA + Myristoyl-ACP (n-C14:0ACP) <-> acyl carrier protein + Tetradecanoyl-CoA (n-C14:0CoA) in the cytosol. tetradecanoyl-ACP[acyl-carrier-protein] transferase (EC 2.3.1.180), encoded by B457_RS13420.
- 1-tetradecanoyl-sn-glycerol 3-phosphate + Tetradecanoyl-CoA (n-C14:0CoA) -> CoA + 1,2-ditetradecanoyl-sn-glycerol 3-phosphate in the cytosol. myristoyl-1-acylglycerol-3-phosphate O-acyltransferase (EC 2.3.1.51), encoded by B457_RS16080.
- CTP + H+ + 1,2-ditetradecanoyl-sn-glycerol 3-phosphate -> CDP-1,2-ditetradecanoylglycerol + Diphosphate in the cytosol. CDP-diacylglycerol synthetase (n-C14:0) (EC 2.7.7.41), encoded by B457_RS13580.
- CDP-1,2-ditetradecanoylglycerol + Glycerol 3-phosphate -> CMP + H+ + Phosphatidylglycerophosphate (ditetradecanoyl, n-C14:0) in the cytosol. Phosphatidylglycerol synthase (n-C14:0) (EC 2.7.8.5), encoded by B457_RS13690.
- 1-octadecanoyl-sn-glycerol 3-phosphate + Stearoyl-CoA (n-C18:0CoA) -> CoA + 1,2-dioctadecanoyl-sn-glycerol 3-phosphate in the cytosol. stearoyl-1-acylglycerol-3-phosphate O-acyltransferase (EC 2.3.1.51), encoded by B457_RS16080.
- CTP + H+ + 1,2-dioctadecanoyl-sn-glycerol 3-phosphate -> CDP-1,2-dioctadecanoylglycerol + Diphosphate in the cytosol. CDP-diacylglycerol synthetase (n-C18:0) (EC 2.7.7.41), encoded by B457_RS13580.
- CDP-1,2-dioctadecanoylglycerol + Glycerol 3-phosphate -> CMP + H+ + Phosphatidylglycerophosphate (dioctadecanoyl, n-C18:0) in the cytosol. Phosphatidylglycerol synthase (n-C18:0) (EC 2.7.8.5), encoded by B457_RS13690.
- H2O + Phosphatidylglycerophosphate (dioctadecanoyl, n-C18:0) -> Phosphatidylglycerol (dioctadecanoyl, n-C18:0) + phosphate in the cytosol. phosphatidylglycerol phosphate phosphatase (n-C18:0) (EC 3.1.3.27), no gene assigned.
- 2 Phosphatidylglycerol (dioctadecanoyl, n-C18:0) <-> cardiolipin (tetraoctadecanoyl, n-C18:0) + Glycerol in the cytosol. stearoyl-cardiolipin synthase (EC 2.7.8.-), encoded by B457_RS13870 or B457_RS04255.
- 2 Phosphatidylglycerol (ditetradecanoyl, n-C14:0) <-> cardiolipin (tetratetradecanoyl, n-C14:0) + Glycerol in the cytosol. myristoyl-cardiolipin synthase (EC 2.7.8.-), encoded by B457_RS04255 or B457_RS13870.
- 2 Phosphatidylglycerol (dihexadecanoyl, n-C16:0) <-> cardiolipin (tetrahexadecanoyl, n-C16:0) + Glycerol in the cytosol. palmitoyl-cardiolipin synthase (EC 2.7.8.-), encoded by B457_RS04255 or B457_RS13870.
- 2 Phosphatidylglycerol (12-methyl-tetradecanoyl, anteiso-C15) <-> cardiolipin (12-methyl-tetradecanoyl, anteiso-C15) + Glycerol in the cytosol. anteisopentadecanoyl-cardiolipin synthase (EC 2.7.8.-), encoded by B457_RS13870 or B457_RS04255.
- 2 Phosphatidylglycerol (14-methyl-hexadecanoyl, anteiso-C17) <-> cardiolipin (14-methyl-hexadecanoyl, anteiso-C17) + Glycerol in the cytosol. anteisoheptadecanoyl-cardiolipin synthase (EC 2.7.8.-), encoded by B457_RS13870 or B457_RS04255.
- 2 Phosphatidylglycerol (12-methyltridecanoyl, iso-C14) <-> cardiolipin (12-methyl-tridecanoyl, iso-C14) + Glycerol in the cytosol. isotetradecanoyl-cardiolipin synthase (EC 2.7.8.-), encoded by B457_RS13870 or B457_RS04255.
- 2 Phosphatidylglycerol (13-methyltetradecanoyl, iso-C15) <-> cardiolipin (13-methyl-tetradecanoyl, iso-C15) + Glycerol in the cytosol. isopentadecanoyl-cardiolipin synthase (EC 2.7.8.-), encoded by B457_RS04255 or B457_RS13870.
- 2 Phosphatidylglycerol (14-methylpentadecanoyl, iso-C16) <-> cardiolipin (14-methyl-pentadecanoyl, iso-C16) + Glycerol in the cytosol. isohexadecanoyl-cardiolipin synthase (EC 2.7.8.-), encoded by B457_RS04255 or B457_RS13870.
- 2 Phosphatidylglycerol (15-methyl-hexadecanoyl, iso-C17) <-> cardiolipin (15-methyl-hexadecanoyl, iso-C17) + Glycerol in the cytosol. isoheptadecanoyl-cardiolipin synthase (EC 2.7.8.-), encoded by B457_RS13870 or B457_RS04255.
- ATP + Glycerol -> ADP + Glycerol 3-phosphate + H+ in the cytosol. Glycerol Kinase (EC 2.7.1.30), encoded by B457_RS13770.
- Dodecanoyl-ACP (n-C12:0ACP) + Glycerol 3-phosphate -> 1-acyl-sn-glycerol 3-phosphate(2-) + acyl carrier protein in the cytosol. glycerol-3-phosphate acyltransferase (C12:0) (EC 2.3.1.15), encoded by B457_RS14040 and B457_RS13415.
- 1-acyl-sn-glycerol 3-phosphate(2-) + Dodecanoyl-ACP (n-C12:0ACP) -> acyl carrier protein + 1,2-didodecanoyl-sn-glycerol 3-phosphate in the cytosol. 1-tetradecanoyl-sn-glycerol 3-phosphate O-acyltransferase (n-C12:0) (EC 2.3.1.51), encoded by B457_RS16080.
- CTP + H+ + 1,2-didodecanoyl-sn-glycerol 3-phosphate -> CDP-1,2-didodecanoylglycerol + Diphosphate in the cytosol. CDP-diacylglycerol synthetase (n-C12:0) (EC 2.7.7.41), encoded by B457_RS13580.
- CDP-1,2-didodecanoylglycerol + Glycerol 3-phosphate -> CMP + H+ + Phosphatidylglycerophosphate (didodecanoyl, n-C12:0) in the cytosol. Phosphatidylglycerol synthase (n-C12:0) (EC 2.7.8.5), encoded by B457_RS13690.
- 1-acyl-sn-glycerol 3-phosphate(2-) + H2O -> laurate + Glycerol 3-phosphate + H+ in the cytosol. Lysophospholipase L1 (2-acylglycerophosphotidate, n-C12:0) (EC 3.1.1.5), encoded by B457_RS13780 or B457_RS16260.
- Glycerol 3-phosphate + Myristoyl-ACP (n-C14:0ACP) -> 1-tetradecanoyl-sn-glycerol 3-phosphate + acyl carrier protein in the cytosol. glycerol-3-phosphate acyltransferase (C14:0) (EC 2.3.1.15), encoded by B457_RS14040 and B457_RS13415.
- 1-tetradecanoyl-sn-glycerol 3-phosphate + Myristoyl-ACP (n-C14:0ACP) -> acyl carrier protein + 1,2-ditetradecanoyl-sn-glycerol 3-phosphate in the cytosol. 1-tetradecanoyl-sn-glycerol 3-phosphate O-acyltransferase (n-C14:0) (EC 2.3.1.51), encoded by B457_RS16080.
- 1-tetradecanoyl-sn-glycerol 3-phosphate + H2O -> Glycerol 3-phosphate + H+ + tetradecanoate (n-C14:0) in the cytosol. Lysophospholipase L1 (2-acylglycerophosphotidate, n-C14:0) (EC 3.1.1.5), encoded by B457_RS16260 or B457_RS13780.
- Glycerol 3-phosphate + cis-tetradec-7-enoyl-[acyl-carrier protein] (n-C14:1) -> 1-tetradec-7-enoyl-sn-glycerol 3-phosphate + acyl carrier protein in the cytosol. glycerol-3-phosphate acyltransferase (C14:1) (EC 2.3.1.15), encoded by B457_RS14040 and B457_RS13415.
- 1-tetradec-7-enoyl-sn-glycerol 3-phosphate + cis-tetradec-7-enoyl-[acyl-carrier protein] (n-C14:1) -> acyl carrier protein + 1,2-ditetradec-7-enoyl-sn-glycerol 3-phosphate in the cytosol. 1-tetradec-7-enoyl-sn-glycerol 3-phosphate O-acyltransferase (n-C14:1) (EC 2.3.1.51), encoded by B457_RS16080.
- CTP + H+ + 1,2-ditetradec-7-enoyl-sn-glycerol 3-phosphate -> CDP-1,2-ditetradec-7-enoylglycerol + Diphosphate in the cytosol. CDP-diacylglycerol synthetase (n-C14:1) (EC 2.7.7.41), encoded by B457_RS13580.
- CDP-1,2-ditetradec-7-enoylglycerol + Glycerol 3-phosphate -> CMP + H+ + Phosphatidylglycerophosphate (ditetradec-7-enoyl, n-C14:1) in the cytosol. Phosphatidylglycerol synthase (n-C14:1) (EC 2.7.8.5), encoded by B457_RS13690.
- 1-tetradec-7-enoyl-sn-glycerol 3-phosphate + H2O -> Glycerol 3-phosphate + H+ + tetradecenoate (n-C14:1) in the cytosol. Lysophospholipase L1 (2-acylglycerophosphotidate, n-C14:1) (EC 3.1.1.5), encoded by B457_RS16260 or B457_RS13780.
- Glycerol 3-phosphate + Palmitoyl-ACP (n-C16:0ACP) -> 1-hexadecanoyl-sn-glycerol 3-phosphate + acyl carrier protein in the cytosol. glycerol-3-phosphate acyltransferase (C16:0) (EC 2.3.1.15), encoded by B457_RS13415 and B457_RS14040.
- 1-hexadecanoyl-sn-glycerol 3-phosphate + Palmitoyl-CoA (n-C16:0CoA) -> CoA + 1,2-dihexadecanoyl-sn-glycerol 3-phosphate in the cytosol. palmitoyl-1-acylglycerol-3-phosphate O-acyltransferase (EC 2.3.1.51), encoded by B457_RS16080.
- CTP + H+ + 1,2-dihexadecanoyl-sn-glycerol 3-phosphate -> CDP-1,2-dihexadecanoylglycerol + Diphosphate in the cytosol. CDP-diacylglycerol synthetase (n-C16:0) (EC 2.7.7.41), encoded by B457_RS13580.
- CDP-1,2-dihexadecanoylglycerol + Glycerol 3-phosphate -> CMP + H+ + Phosphatidylglycerophosphate (dihexadecanoyl, n-C16:0) in the cytosol. Phosphatidylglycerol synthase (n-C16:0) (EC 2.7.8.5), encoded by B457_RS13690.
- 1-hexadecanoyl-sn-glycerol 3-phosphate + Palmitoyl-ACP (n-C16:0ACP) -> acyl carrier protein + 1,2-dihexadecanoyl-sn-glycerol 3-phosphate in the cytosol. 1-hexadecanoyl-sn-glycerol 3-phosphate O-acyltransferase (n-C16:0) (EC 2.3.1.51), encoded by B457_RS16080.
- 1-hexadecanoyl-sn-glycerol 3-phosphate + H2O -> Glycerol 3-phosphate + H+ + Hexadecanoate (n-C16:0) in the cytosol. Lysophospholipase L1 (2-acylglycerophosphotidate, n-C16:0) (EC 3.1.1.5), encoded by B457_RS13780 or B457_RS16260.
- Glycerol 3-phosphate + cis-hexadec-9-enoyl-[acyl-carrier protein] (n-C16:1) -> 1-hexadec-9-enoyl-sn-glycerol 3-phosphate + acyl carrier protein in the cytosol. glycerol-3-phosphate acyltransferase (C16:1) (EC 2.3.1.15), encoded by B457_RS14040 and B457_RS13415.
- 1-hexadec-9-enoyl-sn-glycerol 3-phosphate + cis-hexadec-9-enoyl-[acyl-carrier protein] (n-C16:1) -> acyl carrier protein + 1,2-dihexadec-9-enoyl-sn-glycerol 3-phosphate in the cytosol. 1-hexadec-7-enoyl-sn-glycerol 3-phosphate O-acyltransferase (n-C16:1) (EC 2.3.1.51), encoded by B457_RS16080.
- CTP + H+ + 1,2-dihexadec-9-enoyl-sn-glycerol 3-phosphate -> CDP-1,2-dihexadec-9-enoylglycerol + Diphosphate in the cytosol. CDP-diacylglycerol synthetase (n-C16:1) (EC 2.7.7.41), encoded by B457_RS13580.
- CDP-1,2-dihexadec-9-enoylglycerol + Glycerol 3-phosphate -> CMP + H+ + Phosphatidylglycerophosphate (dihexadec-9-enoyl, n-C16:1) in the cytosol. Phosphatidylglycerol synthase (n-C16:1) (EC 2.7.8.5), encoded by B457_RS13690.
- 1-hexadec-9-enoyl-sn-glycerol 3-phosphate + H2O -> Glycerol 3-phosphate + H+ + Hexadecenoate (n-C16:1) in the cytosol. Lysophospholipase L1 (2-acylglycerophosphotidate, n-C16:1) (EC 3.1.1.5), encoded by B457_RS16260 or B457_RS13780.
- Glycerol 3-phosphate + Octadecanoyl-ACP (n-C18:0ACP) -> 1-octadecanoyl-sn-glycerol 3-phosphate + acyl carrier protein in the cytosol. glycerol-3-phosphate acyltransferase (C18:0) (EC 2.3.1.15), encoded by B457_RS14040 and B457_RS13415.
- 1-octadecanoyl-sn-glycerol 3-phosphate + Octadecanoyl-ACP (n-C18:0ACP) -> acyl carrier protein + 1,2-dioctadecanoyl-sn-glycerol 3-phosphate in the cytosol. 1-octadecanoyl-sn-glycerol 3-phosphate O-acyltransferase (n-C18:0) (EC 2.3.1.51), encoded by B457_RS16080.
- H2O + 1,2-dioctadecanoyl-sn-glycerol 3-phosphate -> 1,2-Diacyl-sn-glycerol (dioctadecanoyl, n-C18:0) + phosphate in the cytosol. Phosphatidate phosphatase (n-C18:0) (EC 3.1.3.4), no gene assigned.
- 1,2-Diacyl-sn-glycerol (dioctadecanoyl, n-C18:0) + ATP -> ADP + H+ + 1,2-dioctadecanoyl-sn-glycerol 3-phosphate in the cytosol. diacylglycerol kinase (n-C18:0) (EC 2.7.1.107), encoded by B457_RS15350.
- 1-octadecanoyl-sn-glycerol 3-phosphate + H2O -> Glycerol 3-phosphate + H+ + octadecanoate (n-C18:0) in the cytosol. Lysophospholipase L1 (2-acylglycerophosphotidate, n-C18:0) (EC 3.1.1.5), encoded by B457_RS13780 or B457_RS16260.
- Glycerol 3-phosphate + cis-octadec-11-enoyl-[acyl-carrier protein] (n-C18:1) -> 1-octadec-11-enoyl-sn-glycerol 3-phosphate + acyl carrier protein in the cytosol. glycerol-3-phosphate acyltransferase (C18:1) (EC 2.3.1.15), encoded by B457_RS13415 and B457_RS14040.
- 1-octadec-11-enoyl-sn-glycerol 3-phosphate + cis-octadec-11-enoyl-[acyl-carrier protein] (n-C18:1) -> acyl carrier protein + 1,2-dioctadec-11-enoyl-sn-glycerol 3-phosphate in the cytosol. 1-octadec-7-enoyl-sn-glycerol 3-phosphate O-acyltransferase (n-C18:1) (EC 2.3.1.51), encoded by B457_RS16080.
- CTP + H+ + 1,2-dioctadec-11-enoyl-sn-glycerol 3-phosphate -> CDP-1,2-dioctadec-11-enoylglycerol + Diphosphate in the cytosol. CDP-diacylglycerol synthetase (n-C18:1) (EC 2.7.7.41), encoded by B457_RS13580.
- CDP-1,2-dioctadec-11-enoylglycerol + Glycerol 3-phosphate -> CMP + H+ + Phosphatidylglycerophosphate (dioctadec-11-enoyl, n-C18:1) in the cytosol. Phosphatidylglycerol synthase (n-C18:1) (EC 2.7.8.5), encoded by B457_RS13690.
- 1-octadec-11-enoyl-sn-glycerol 3-phosphate + H2O -> Glycerol 3-phosphate + H+ + octadecenoate (n-C18:1) in the cytosol. Lysophospholipase L1 (2-acylglycerophosphotidate, n-C18:1) (EC 3.1.1.5), encoded by B457_RS16260 or B457_RS13780.
- fa4coa,Anteiso-C15:0 CoA Anteisopentadecanoyl-CoA + Glycerol 3-phosphate + H+ -> 1-anteisopentadecanoyl-sn-glycerol 3-phosphate (12-methyl-tetradecanoyl, anteiso-C15) + CoA in the cytosol. anteisopentadecanoyl-glycerol-3-phosphate O-acyltransferase (EC 2.3.1.15), encoded by B457_RS13415 and B457_RS14040.
- 1-anteisopentadecanoyl-sn-glycerol 3-phosphate (12-methyl-tetradecanoyl, anteiso-C15) + fa4coa,Anteiso-C15:0 CoA Anteisopentadecanoyl-CoA -> CoA + H+ + 1,2-dianteisopentadecanoyl-sn-glycerol 3-phosphate (12-methyl-tetradecanoyl, anteiso-C15) in the cytosol. anteisopentadecanoyl-1-acylglycerol-3-phosphate O-acyltransferase (EC 2.3.1.51), encoded by B457_RS16080.
- CTP + H+ + 1,2-dianteisopentadecanoyl-sn-glycerol 3-phosphate (12-methyl-tetradecanoyl, anteiso-C15) -> CDP-1,2-dianteisopentadecanoylglycerol (12-methyl-tetradecanoyl, anteiso-C15) + Diphosphate in the cytosol. anteisopentadecanoyl-phosphatidate cytidylyltransferase (EC 2.7.7.41), encoded by B457_RS13580.
- CDP-1,2-dianteisopentadecanoylglycerol (12-methyl-tetradecanoyl, anteiso-C15) + Glycerol 3-phosphate -> CMP + H+ + Phosphatidylglycerophosphate (12-methyl-tetradecanoyl, anteiso-C15) in the cytosol. anteisopentadecanoyl-CDPdiacylglycerolsn-glycerol-3-phosphate 3-phosphatidyltransferase (EC 2.7.8.5), encoded by B457_RS13690.
- fa12coa,Anteiso-C17:0 CoA Anteisoheptadecanoyl-CoA + Glycerol 3-phosphate -> 1-anteisoheptadecanoyl-sn-glycerol 3-phosphate (14-methyl-hexadecanoyl, anteiso-C17) + CoA in the cytosol. anteisoheptadecanoyl-glycerol-3-phosphate O-acyltransferase (EC 2.3.1.15), encoded by B457_RS13415 and B457_RS14040.
- 1-anteisoheptadecanoyl-sn-glycerol 3-phosphate (14-methyl-hexadecanoyl, anteiso-C17) + fa12coa,Anteiso-C17:0 CoA Anteisoheptadecanoyl-CoA -> CoA + 1,2-dianteisoheptadecanoyl-sn-glycerol 3-phosphate (14-methyl-hexadecanoyl, anteiso-C17) in the cytosol. anteisoheptadecanoyl-1-acylglycerol-3-phosphate O-acyltransferase (EC 2.3.1.51), encoded by B457_RS16080.
- CTP + H+ + 1,2-dianteisoheptadecanoyl-sn-glycerol 3-phosphate (14-methyl-hexadecanoyl, anteiso-C17) -> CDP-1,2-dianteisoheptadecanoylglycerol (14-methyl-hexadecanoyl, anteiso-C17) + Diphosphate in the cytosol. anteisoheptadecanoyl-phosphatidate cytidylyltransferase (EC 2.7.7.41), encoded by B457_RS13580.
- CDP-1,2-dianteisoheptadecanoylglycerol (14-methyl-hexadecanoyl, anteiso-C17) + Glycerol 3-phosphate -> CMP + H+ + Phosphatidylglycerophosphate (14-methyl-hexadecanoyl, anteiso-C17) in the cytosol. anteisoheptadecanoyl-CDPdiacylglycerolsn-glycerol-3-phosphate 3-phosphatidyltransferase (EC 2.7.8.5), encoded by B457_RS13690.
- H2O + Phosphatidylglycerophosphate (14-methyl-hexadecanoyl, anteiso-C17) -> Phosphatidylglycerol (14-methyl-hexadecanoyl, anteiso-C17) + phosphate in the cytosol. anteisoheptadecanoyl-Phosphatidylglycerophosphate phosphohydrolase (EC 3.1.3.27), no gene assigned.
- CDP-1,2-dianteisoheptadecanoylglycerol (14-methyl-hexadecanoyl, anteiso-C17) + L-serine -> CMP + H+ + Phosphatidylserine (14-methyl-hexadecanoyl, anteiso-C17) in the cytosol. anteisoheptadecanoyl-CDPdiacylglycerol-serine O-phosphatidyltransferase (EC 2.7.8.8), no gene assigned.
- H+ + Phosphatidylserine (14-methyl-hexadecanoyl, anteiso-C17) -> CO2 + Phosphatidylethanolamine (14-methyl-hexadecanoyl, anteiso-C17) in the cytosol. anteisoheptadecanoyl-phosphatidylserine decarboxylase (EC 4.1.1.65), no gene assigned.
- H2O + 1,2-dianteisoheptadecanoyl-sn-glycerol 3-phosphate (14-methyl-hexadecanoyl, anteiso-C17) -> 1,2-Dianteisoheptadecanoyl-sn-glycerol + phosphate in the cytosol. anteisoheptadecanoyl-phosphatidic acid phosphatase (EC 3.1.3.4), no gene assigned.
- 1,2-Dianteisoheptadecanoyl-sn-glycerol + UDPglucose <-> H+ + Monoglucosyl-1,2 dianteisoheptadecanoylglycerol + UDP in the cytosol. anteisoheptadecanoyl-UDP-glucosyltransferase (monoglucosyl), encoded by B457_RS12325.
- Monoglucosyl-1,2 dianteisoheptadecanoylglycerol + UDPglucose <-> Diglucosyl-1,2 dianteisoheptadecanoylglycerol + H+ + UDP in the cytosol. anteisoheptadecanoyl-UDP-glucosyltransferase (diglucosyl), encoded by B457_RS12325.
- 1,2-Dianteisoheptadecanoyl-sn-glycerol + ATP -> ADP + H+ + 1,2-dianteisoheptadecanoyl-sn-glycerol 3-phosphate (14-methyl-hexadecanoyl, anteiso-C17) in the cytosol. anteisoheptadecanoyl-Diacylglycerol kinase (EC 2.7.1.107), encoded by B457_RS15350.
- Glycerol 3-phosphate + H+ + fa1coa,Iso-C14:0 CoA Isotetradecanoyl-CoA -> 1-isotetradecanoyl-sn-glycerol 3-phosphate (12-methyl-tridecanoyl, iso-C14) + CoA in the cytosol. isotetradecanoyl-glycerol-3-phosphate O-acyltransferase (EC 2.3.1.15), encoded by B457_RS13415 and B457_RS14040.
- 1-isotetradecanoyl-sn-glycerol 3-phosphate (12-methyl-tridecanoyl, iso-C14) + fa1coa,Iso-C14:0 CoA Isotetradecanoyl-CoA -> CoA + H+ + 1,2-diisotetradecanoyl-sn-glycerol 3-phosphate (12-methyl-tridecanoyl, iso-C14) in the cytosol. isotetradecanoyl-1-acylglycerol-3-phosphate O-acyltransferase (EC 2.3.1.51), encoded by B457_RS16080.
- CTP + H+ + 1,2-diisotetradecanoyl-sn-glycerol 3-phosphate (12-methyl-tridecanoyl, iso-C14) -> CDP-1,2-diisotetradecanoylglycerol (12-methyl-tridecanoyl, iso-C14) + Diphosphate in the cytosol. isotetradecanoyl-phosphatidate cytidylyltransferase (EC 2.7.7.41), encoded by B457_RS13580.